chitin degradation to ethanol in an organism or community that the file does not name
Subsystem of output_orthofinder_from_HS (PaulineGHG/aucomana), a genome-scale metabolic model of an organism or community that the file does not name. It holds 3 reactions and 4 genes.

reaction | equation | compartment | EC | gene rule | PMID
ACETATE--COA-LIGASE-RXN: acetate--CoA ligase | CoA + ATP + acetate -> acetyl-CoA + diphosphate + AMP | cytosol | - | ECIAI1_4302 | -
MALSYN-RXN: malate synthase G | glyoxylate + acetyl-CoA + H2O -> H+ + (S)-malate + CoA | cytosol | - | (ECIAI1_3117) or (ECIAI1_4234) | -
1.1.1.39-RXN: malate dehydrogenase (oxaloacetate-decarboxylating) | (S)-malate + NAD+ -> pyruvate + CO2 + NADH | cytosol | - | ECIAI1_1483 | -